Model Exported from COBRA Toolbox (emilpaulitz/PCM): MetaCyc:gamma-glutamyl cycle
Organism: an organism or community that the file does not name
3 reactions and 2 genes.

1. 5-oxo-L-proline amidohydrolase (ATP-hydrolysing) (R00251)
   2 H2O, water + Adenosine 5-triphosphate + 5-Oxoproline -> Adenosine 5-diphosphate + Orthophosphate + Glutamate + 2 H+, proton  (chloroplast)
   Note: Evidence and GPR from Uniprot or BRENDA

2. L-cysteinylglycine dipeptidase (R00899_EXP_1)
   H2O, water + Cys-Gly -> Glycine + Cysteine  (chloroplast)
   Genes: ATBur_0_4G38030
   Note: Imported from aragem model, gpr from Uniprot

3. L-cysteinylglycine dipeptidase (R00899_EXP_2)
   H2O, water + Cys-Gly -> Glycine + Cysteine  (chloroplast)
   Genes: ATBur_0_4G38040
   Note: Imported from aragem model, gpr from Uniprot